Pyruvate metabolism in Dethiosulfovibrio peptidovorans DSM 11002
Subsystem of Dethiosulfovibrio_0 (cgj-tang/MAMBO_MCMC_run), a genome-scale metabolic model of Dethiosulfovibrio peptidovorans DSM 11002. It holds 7 reactions and 11 genes.
The model file names no subsystems; reactions are grouped by the subsystem or pathway that their identifiers have in BiGG, VMH, KEGG or MetaCyc, so a group may be only a fragment of its pathway.

- Oxaloacetate + H+ => CO2 + Pyruvate in the cytosol_0. oxaloacetate carboxy lyase pyruvate forming (EC 1.1.1.38, 1.1.1.40, 4.1.1.112), encoded by (fig|469381.5.peg.893) or ((fig|469381.5.peg.894) or (fig|469381.5.peg.2264)).
- H2O + ATP + Pyruvate => Phosphate + AMP + Phosphoenolpyruvate + 3 H+ in the cytosol_0. ATP:pyruvate,water phosphotransferase (EC 2.7.9.2), encoded by fig|469381.5.peg.303.
- ATP + Phosphate + Pyruvate <=> PPi + AMP + Phosphoenolpyruvate + 2 H+ in the cytosol_0. ATP pyruvate phosphate phosphotransferase (EC 2.7.9.1), encoded by (fig|469381.5.peg.2478) or (fig|469381.5.peg.2479).
- PPi + Acetate <=> Phosphate + Acetylphosphate in the cytosol_0. diphosphate acetate phosphotransferase (EC 2.7.2.12), encoded by fig|469381.5.peg.2082.
- NADP + L-Malate => NADPH + CO2 + Pyruvate in the cytosol_0. (S)-Malate:NADP+ oxidoreductase(oxaloacetate-decarboxylating) (EC 1.1.1.40), encoded by (fig|469381.5.peg.1906) or (fig|469381.5.peg.47).
- L-Lactate <=> Formate + Acetaldehyde in the cytosol_0. S lactate acetaldehyde lyase formate forming (EC 4.1.2.36), encoded by fig|469381.5.peg.1184.
- H2O + (R)-S-Lactoylglutathione => GSH + H+ + D-Lactate in the cytosol_0. S Lactoylglutathione hydrolase (EC 3.1.2.6), encoded by fig|469381.5.peg.549.

Genes: fig|469381.5.peg.303, fig|469381.5.peg.893, fig|469381.5.peg.894, fig|469381.5.peg.2264, fig|469381.5.peg.2478, fig|469381.5.peg.2479, fig|469381.5.peg.2082, fig|469381.5.peg.1906, fig|469381.5.peg.47, fig|469381.5.peg.1184, fig|469381.5.peg.549